One subsystem of EMBL GEMs Campylobacter curvus 525 92, a genome-scale metabolic model of Campylobacter curvus 525 92: 36 reactions and 18 genes.
The model file names no subsystems; reactions are grouped by the subsystem or pathway that their identifiers have in BiGG, VMH, KEGG or MetaCyc, so a group may be only a fragment of its pathway.

reaction | equation | compartment | EC | gene rule | PMID
3-deoxy -D-manno-octulosonic -acid 8-phosphate synthase | D-Arabinose 5-phosphate + H2O + Phosphoenolpyruvate → 3-Deoxy-D-manno-octulosonate 8-phosphate + Phosphate | cytosol | 2.5.1.55 | WP_011991929.1 | -
3-deoxy-manno-octulosonate-8-phosphatase | H2O + 3-Deoxy-D-manno-octulosonate 8-phosphate → 3-Deoxy-D-manno-2-octulosonate + Phosphate | cytosol | 3.1.3.45 | WP_009650267.1 | -
Sedoheptulose 7-phosphate isomerase | Sedoheptulose 7-phosphate → D-Glycero-D-manno-heptose 7-phosphate | cytosol | 5.3.1.28 | WP_011992494.1 | -
D-glycero-D-manno-heptose 7-phosphate kinase | ATP + D-Glycero-D-manno-heptose 7-phosphate → ADP + D-Glycero-D-manno-heptose 1,7-bisphosphate + H+ | cytosol | - | WP_011992495.1 | -
D-glycero-D-manno-heptose 1,7-bisphosphate phosphatase | D-Glycero-D-manno-heptose 1,7-bisphosphate + H2O → D-Glycero-D-manno-heptose 1-phosphate + Phosphate | cytosol | - | WP_009651255.1 | -
D-glycero-D-manno-hepose 1-phosphate adenyltransferase | ATP + D-Glycero-D-manno-heptose 1-phosphate + H+ → ADP-D-glycero-D-manno-heptose + Diphosphate | cytosol | 2.7.7.70 | WP_011992495.1 | -
ADP-D-glycero-D-manno-heptose epimerase | ADP-D-glycero-D-manno-heptose → ADP-L-glycero-D-manno-heptose | cytosol | 5.1.3.20 | WP_011992496.1 | -
Heptosyltransferase I (LPS core synthesis) | ADP-L-glycero-D-manno-heptose + KDO(2)-lipid (A) → ADP + H+ + Heptosyl-kdo2-lipidA | cytosol | 2.4 | - | -
Heptosyltransferase II (LPS core synthesis) | ADP-L-glycero-D-manno-heptose + Heptosyl-kdo2-lipidA → ADP + H+ + Heptosyl-heptosyl-kdo2-lipidA | cytosol | 2 | WP_011991887.1 | -
Glucosyltransferase (LPS core synthesis) (glucosyl-(1->4Hep1)-heptosyl-(1->3)-heptosyl-(1->5)-kdo2-lipidA) | Heptosyl-heptosyl-kdo2-lipidA + UDPglucose → H+ + UDP + Glucosyl-heptosyl-heptosyl-kdo2-lipidA | cytosol | - | WP_011991893.1 | -
Heptosyltransferase (LPS core synthesis) (heptosyl-(1->3Hep2)-glucosyl-(1->4Hep1)-heptosyl-(1->3)-heptosyl-(1->5)-kdo2-lipidA) | ADP-L-glycero-D-manno-heptose + Glucosyl-heptosyl-heptosyl-kdo2-lipidA → ADP + H+ + Heptosyl-glucosyl-heptosyl-heptosyl-kdo2-lipidA | cytosol | - | - | -
Geobacter metallireucens modelified lipid A transport via ABC system (periplasm) | ATP [cytosol] + H2O [cytosol] + Heptosyl-glucosyl-heptosyl-heptosyl-kdo2-lipidA [cytosol] → ADP [cytosol] + H+ [cytosol] + Phosphate [cytosol] + Heptosyl-glucosyl-heptosyl-heptosyl-kdo2-lipidA [periplasm] | several | - | WP_011992253.1 | -
4-amino-4-deoxy-L-arabinotransferase (LPS lipid A modification, periplasmic face of membrane)) | Undecaprenyl phosphate-4-amino-4-deoxy-L-arabinose + Heptosyl-glucosyl-heptosyl-heptosyl-kdo2-lipidA → Undecaprenyl phosphate + 4-Amino-4-deoxy-L-arabinose modified core oligosaccharide lipid A (G. metallireducens, variant 1) | periplasm | - | - | -
G. metallireducens core lipid A transport via ABC system (periplasm to extracellular) | ATP [cytosol] + H2O [cytosol] + 4-Amino-4-deoxy-L-arabinose modified core oligosaccharide lipid A (G. metallireducens, variant 1) [periplasm] → ADP [cytosol] + H+ [cytosol] + Phosphate [cytosol] + 4-Amino-4-deoxy-L-arabinose modified core oligosaccharide lipid A (G. metallireducens, variant 1) [extracellular space] | several | - | - | -
Undecaprenyl phosphate transport (cytoplasm to periplasm) | Undecaprenyl phosphate [periplasm] → Undecaprenyl phosphate [cytosol] | several | - | - | -
Galactosyltransferase LPS O antigen biosynthesis | Undecaprenyl phosphate + UDPgalactose → UMP + Undecaprenyl-diphosphate-galactose | cytosol | - | - | -
Rhamnosyl transferase LPS O antigen biosynthesis | DTDP-L-rhamnose + Undecaprenyl-diphosphate-galactose → DTDP + H+ + Undecaprenyl-diphosphate-galactose-rhamnose | cytosol | - | - | -
Mannosyl transferase LPS O antigen biosynthesis | GDP-D-mannose + Undecaprenyl-diphosphate-galactose-rhamnose → GDP + H+ + Undecaprenyl-diphosphate-galactose-rhamnose-mannose | cytosol | - | - | -
Abequosyl transferase LPS O antigen biosynthesis | Undecaprenyl-diphosphate-galactose-rhamnose-mannose + CDP-abequose → CDP + H+ + Undecaprenyl diphosphate galactose-rhamnose-mannose-abequose | cytosol | - | - | -
UDP-N-acetylglucosamine acyltransferase | (R)-3-Hydroxytetradecanoyl-[acyl-carrier protein] + UDP-N-acetyl-D-glucosamine ⇌ Acyl carrier protein + UDP-3-O-(3-hydroxytetradecanoyl)-N-acetylglucosamine | cytosol | 2.3.1.129 | WP_011991782.1 | -
UDP-3-O-acetylglucosamine deacetylase | H2O + UDP-3-O-(3-hydroxytetradecanoyl)-N-acetylglucosamine → Acetate + UDP-3-O-(3-hydroxytetradecanoyl)-D-glucosamine | cytosol | 3.5.1.108 | - | -
UDP-3-O-(3-hydroxymyristoyl)glucosamine acyltransferase | (R)-3-Hydroxytetradecanoyl-[acyl-carrier protein] + UDP-3-O-(3-hydroxytetradecanoyl)-D-glucosamine → Acyl carrier protein + H+ + UDP-2,3-bis(3-hydroxytetradecanoyl)glucosamine | cytosol | 2.3.1.191 | - | -
Lipid A disaccaride synthase | 2,3-Bis(3-hydroxytetradecanoyl)-beta-D-glucosaminyl 1-phosphate + UDP-2,3-bis(3-hydroxytetradecanoyl)glucosamine → H+ + Lipid A Disaccharide + UDP | cytosol | 2.4.1.182 | - | -
Tetraacyldisaccharide 4'kinase | ATP + Lipid A Disaccharide → ADP + H+ + 2,3,2'3'-Tetrakis(beta-hydroxymyristoyl)-D-glucosaminyl-1,6-beta-D-glucosamine 1,4'-bisphosphate | cytosol | 2.7.1.130 | WP_011992159.1 | -
3-deoxy-D-manno-octulosonic acid transferase | CMP-3-deoxy-D-manno-octulosonate + 2,3,2'3'-Tetrakis(beta-hydroxymyristoyl)-D-glucosaminyl-1,6-beta-D-glucosamine 1,4'-bisphosphate → CMP + H+ + KDO-lipid IV(A) | cytosol | 2.4.99.12 | - | -
3-deoxy-D-manno-octulosonic acid transferase | CMP-3-deoxy-D-manno-octulosonate + KDO-lipid IV(A) → CMP + H+ + KDO(2)-lipid IV(A) | cytosol | 2.4.99.13 | - | -
Endotoxin Synthesis (lauroyl transferase) | Dodecanoyl-ACP (n-C12:0ACP) + KDO(2)-lipid IV(A) → Acyl carrier protein + KDO(2)-lipid IV(A) with laurate | cytosol | 2.3.1.241 | WP_009650983.1 | -
Endotoxin Synthesis (myristoyl transferase) | KDO(2)-lipid IV(A) with laurate + Myristoyl-ACP (n-C14:0ACP) → Acyl carrier protein + KDO(2)-lipid (A) | cytosol | 2.3.1.243 | - | -
Lipid A transport via ABC system (periplasm) | ATP [cytosol] + H2O [cytosol] + KDO(2)-lipid (A) [cytosol] → ADP [cytosol] + H+ [cytosol] + Phosphate [cytosol] + KDO(2)-lipid (A) [periplasm] | several | - | WP_011992253.1 or WP_011992529.1 | -
Phosphoethanolamine transferase (c-C16:1) | KDO(2)-lipid (A) + Phosphatidylethanolamine (dihexadec-9enoyl, n-C16:1) → 1,2-Diacyl-sn-glycerol (dihexadec-9-enoyl, n-C16:1) + Phosphoethanolamine KDO(2)-lipid (A) | periplasm | - | WP_011991686.1 or WP_041743162.1 | -
Phosphoethanolamine lipid A transport via vector (periplasm to extracellular) | Phosphoethanolamine KDO(2)-lipid (A) [periplasm] → Phosphoethanolamine KDO(2)-lipid (A) [extracellular space] | several | - | - | -
Phosphoethanolamine transferase (c-C16:1) | KDO(2)-lipid (A) + Phosphatidylethanolamine (dioctadec-11-enoyl, n-C18:1) → 1,2-Diacyl-sn-glycerol (dioctadec-11-enoyl, n-C18:1) + Phosphoethanolamine KDO(2)-lipid (A) | periplasm | - | WP_011991686.1 or WP_041743162.1 | -
UDP-sugar hydrolase | H2O + UDP-2,3-bis(3-hydroxytetradecanoyl)glucosamine → 2 H+ + 2,3-Bis(3-hydroxytetradecanoyl)-beta-D-glucosaminyl 1-phosphate + UMP | cytosol | 3.6.1.54 | - | -
UDP-glucuronate C-4'' decarboxylase | NAD+ + UDP-D-glucuronate → CO2 + NADH + UDP-4-keto-pyranose | cytosol | 1.1.1.305 | - | -
UDP-4''-ketopentose:UDP-4-amino-4-deoxy-L-arabinose aminotransferase | L-Glutamate + UDP-4-keto-pyranose ⇌ 2-Oxoglutarate + Uridine 5''-diphospho-{beta}-4-deoxy-4-amino-L-arabinose | cytosol | 2.6.1.87 | WP_011992160.1 or WP_011992428.1 or WP_011992725.1 | -
Transport (cytoplasm to periplasm) | Undecaprenyl phosphate-4-amino-4-deoxy-L-arabinose [cytosol] → Undecaprenyl phosphate-4-amino-4-deoxy-L-arabinose [periplasm] | several | - | - | -

Subsystem: Lipopolysaccharide Biosynthesis / Recycling